One subsystem of Lactobacillus brevis strain BDGP6 (Tjmoutinho/Lactobacillus), a genome-scale metabolic model of Levilactobacillus brevis: 3 reactions and 2 genes.
The model file names no subsystems; reactions are grouped by the subsystem or pathway that their identifiers have in BiGG, VMH, KEGG or MetaCyc, so a group may be only a fragment of its pathway.

reaction | equation | compartment | EC | gene rule | PMID
(R,R)-Butane-2,3-diol:NAD+ oxidoreductase | NAD + BDOH <=> NADH + H+ + ACTN | cytosol | 1.1.1.4 | 1580_._171_._peg_._1575 | -
(R)-Acetoin racemase | ACTN <=> (S)-Acetoin | cytosol | 5.1.2.4 | 1580_._171_._peg_._624 | -
Acetoin:NAD+ oxidoreductase | NAD + ACTN <=> NADH + H+ + DTYL | cytosol | 1.1.1.-, 1.1.1.304, 1.1.1.5 | 1580_._171_._peg_._1575 | -

Genes: 1580_._171_._peg_._1575, 1580_._171_._peg_._624

Subsystem: Butanoate metabolism